One subsystem of AGORA2 Lactobacillus paracasei subsp paracasei Lpp49, a genome-scale metabolic model of Lactobacillus paracasei subsp paracasei Lpp49, version 2.01: 3 reactions and 8 genes.
Reactions are grouped by the subsystem they have in other AGORA2 strains.

1. Biotin-amide amidohydrolase
   Biotin amide + H2O <=> Biotin + Ammonium  (cytoplasm)
   Genes: WP_012492165.1 or LPP49_RS11080 or WP_012491700.1 or LPP49_RS02585 or WP_003569971.1

2. biotin-carboxyl-carrier-protein:carbon-dioxide ligase (ADP-forming)
   Holocarboxylase (biotin covalent bound to Lys residue of apoC) + ATP + Bicarbonate => ADP + Carboxybiotin-carboxyl-carrier protein + H+ + phosphate  (cytoplasm)
   Genes: (unknown gene and LPP49_RS12315 and unknown gene and LPP49_RS12305) or WP_003570555.1

3. Biotinidase (Biotin), EC 3.5.1.12
   Biocytin + H2O => Biotin + L-lysine  (cytoplasm)
   Genes: LPP49_RS02585 or WP_003569971.1 or WP_012491700.1 or WP_012492165.1 or LPP49_RS11080
   MetaNetX MNXR96331

Genes: WP_012492165.1, LPP49_RS11080, WP_012491700.1, LPP49_RS02585, WP_003569971.1, LPP49_RS12315, LPP49_RS12305, WP_003570555.1

Subsystem: Biotin metabolism